# 1-Acyl-sn-glycero-3-phosphoglycerol (N-C16:1) metabolism (SMP0680540)

Organism: Brucella abortus
Category: Metabolite Pathway / Metabolic
Propagated by homology from SMP0653504

## Summary
The metabolism of 1-Acyl-sn-glycero-3-phosphoethanolamine compounds represents a tightly coordinated sequence of biosynthetic and degradative processes that connect lipid metabolism with central carbon pathways such as glycolysis. The pathway typically begins with the formation of glycerol 3-phosphate, generated through the NADPH-dependent reduction of dihydroxyacetone phosphate (DHAP) by glycerol-3-phosphate dehydrogenase, linking the lipid pathway to glycolytic intermediates. This glycerol 3-phosphate then serves as a foundational scaffold for phospholipid biosynthesis. In the first acylation step, glycerol-3-phosphate acyltransferase transfers an acyl group from a corresponding acyl-CoA (such as lauroyl-, myristoyl-, or palmitoyl-CoA) to the sn-1 position, producing a lysophosphatidic acid (LysoPA) species. A second acyl chain, typically unsaturated, is added at the sn-2 position by 1-acylglycerol-3-phosphate O-acyltransferase, forming a fully acylated phosphatidic acid (PA). This PA is then activated by CDP-diglyceride synthetase using cytidine triphosphate (CTP) to yield CDP-diacylglycerol (CDP-DG), a key intermediate in the biosynthesis of phospholipids. Through the action of phosphatidylserine synthase, L-serine is incorporated to form phosphatidylserine (PS), which is subsequently decarboxylated by phosphatidylserine decarboxylase to produce phosphatidylethanolamine (PE). This PE can then undergo N-acylation of its ethanolamine headgroup, catalyzed by phospholipase A1, which transfers an additional acyl group (often saturated) from an acyl-CoA to form 1-Acyl-sn-glycero-3-phosphoethanolamine (N-acyl-PE). At this point, the N-acyl-PE molecule may function as a membrane-associated signaling or structural lipid. However, it can also be routed back into central metabolism. Glycerophosphoryl diester phosphodiesterase hydrolyzes the compound to yield 1-acyl-sn-glycerol 3-phosphate, ethanolamine, and a proton. The liberated ethanolamine is further catabolized by ethanolamine ammonia-lyase, which converts it into acetaldehyde and ammonia. Acetaldehyde is then oxidized by acetaldehyde dehydrogenase in the presence of NAD⁺ and Coenzyme A to form acetyl-CoA, a core metabolic intermediate that feeds directly into the TCA cycle or glycolysis via the acetyl-CoA.